Primary amine metabolism in Escherichia coli 07798
Subsystem of AGORA2 Escherichia coli 07798, a genome-scale metabolic model of Escherichia coli 07798, version 2.01. It holds 3 reactions and 4 genes.

reaction | equation | compartment | EC | gene rule | PMID
Octopamine hydro-lyase (deaminating) | p-Hydroxyphenylethanolamine ⇌ (4-hydroxyphenyl)acetaldehyde + Ammonium | cytosol | - | BE42_RS10150 or WP_001490325.1 | -
NADH:trimethylamine-N-oxide oxidoreductase, irreversible | Flavin adenine dinucleotide oxidized + Water + trimethylamine → Flavin adenine dinucleotide reduced + proton + Trimethylamine N-oxide | cytosol | - | BE42_RS11995 or BE42_RS16865 | -
NADH:trimethylamine-N-oxide oxidorductase, irreversible | 2 proton + Nicotinamide adenine dinucleotide - reduced + Trimethylamine N-oxide → Water + Nicotinamide adenine dinucleotide + trimethylamine | cytosol | - | BE42_RS16865 or BE42_RS11995 | -